Fatty acid synthesis in Kytococcus sedentarius DSM 20547
Subsystem of EMBL GEMs Kytococcus sedentarius DSM 20547, a genome-scale metabolic model of Kytococcus sedentarius DSM 20547. It holds 4 reactions and 2 genes.
The model file names no subsystems; reactions are grouped by the subsystem or pathway that their identifiers have in BiGG, VMH, KEGG or MetaCyc, so a group may be only a fragment of its pathway.

- 3 H+ + Malonyl-[acyl-carrier protein] + 2 NADPH + Octadecanoyl-ACP (n-C18:0ACP) -> Acyl carrier protein + CO2 + H2O + 2 NADP+ + Eicosanoyl-ACP (n-C20:0) in the cytosol. Fatty acid biosynthesis (n-C20:0), no gene assigned.
- Acetyl-CoA + 23 H+ + 8 Malonyl-CoA + 16 NADPH -> 8 CO2 + 9 CoA + 7 H2O + 16 NADP+ + Octadecanoate (n-C18:0) in the cytosol. B-ketoacyl synthetase (octadecanoate) (EC 2.3.1.41), encoded by WP_012802190.1 and WP_015779182.1.
- Acetyl-CoA + 22 H+ + 8 Malonyl-CoA + 15 NADPH -> 8 CO2 + 9 CoA + 7 H2O + 15 NADP+ + Octadecenoate (n-C18:1) in the cytosol. B-ketoacyl synthetase (n-C18:1), encoded by WP_012802190.1 and WP_015779182.1.
- Acetyl-CoA + 19 H+ + 7 Malonyl-CoA + 13 NADPH -> 7 CO2 + 8 CoA + 6 H2O + Hexadecenoate (n-C16:1) + 13 NADP+ in the cytosol. B-ketoacyl synthetase (n-C16:1), encoded by WP_012802190.1 and WP_015779182.1.

Genes: WP_012802190.1, WP_015779182.1